One subsystem of AGORA2 Streptococcus mutans TCI 256, a genome-scale metabolic model of Streptococcus mutans TCI 256, version 2.01: 14 reactions and 23 genes.

reaction | equation | compartment | EC | gene rule | PMID
Fructose-2, 6-Bisphosphate 2-Phosphatase | beta-D-fructofuranose 2,6-bisphosphate(4-) + H2O => D-Fructose 6-phosphate + phosphate | cytosol | 3.1.3.46 | KAU_RS0105480 or WP_032528331.1 | -
mannitol-1-phosphate 5-dehydrogenase | D-Mannitol 1-phosphate + NAD+ <=> D-Fructose 6-phosphate + H+ + NADH | cytosol | 1.1.1.17 | (KAU_RS0105360 or WP_002262168.1) or (KAU_RS0105360 or WP_002262168.1) | -
Mannose-6-Phosphate Isomerase | D-Mannose 6-phosphate <=> D-Fructose 6-phosphate | cytosol | 5.3.1.8 | KAU_RS0108180 or WP_002270695.1 | -
sorbitol-6-phosphate dehydrogenase | NAD+ + D-Sorbitol 6-phosphate <=> D-Fructose 6-phosphate + H+ + NADH | cytosol | 1.1.1.140 | (KAU_RS0101345 or I6L88_RS07475) or (KAU_RS0101345 or I6L88_RS07475) | -
Fucokinase | ATP + L-fucose => ADP + L-Fucose 1-phosphate + H+ | cytosol | 2.7.1.52 | pfkB or KAU_RS0103945 or KAU_RS0100510 or pfkB | -
Hexokinase (D-Mannose:ATP) | ATP + D-Mannose => ADP + H+ + D-Mannose 6-phosphate | cytosol | 2.7.1.1, 2.7.1.7 | - | -
Alpha-galactosidase (EC 3.2.1.22) | H2O + mannotriose (beta-1,4) <=> D-Galactose + Melibiose | cytosol | 3.2.1.22 | KAU_RS0103975 or WP_019319996.1 | -
D-Sorbitol Dehydrogenase (D-Fructose Producing) | NAD+ + D-glucitol => D-Fructose + H+ + NADH | cytosol | 1.1.1.14, 1.1.1.15 | - | -
Hexokinase (D-Fructose:ATP) | ATP + D-Fructose => ADP + D-Fructose 6-phosphate + H+ | cytosol | 2.7.1.1, 2.7.1.4 | KAU_RS0108185 or WP_002268412.1 | -
Ketohexokinase | ATP + D-Fructose => ADP + D-Fructose 1-phosphate + H+ | cytosol | 2.7.1.3 | KAU_RS0105125 | -
D-Fructose 1-Phosphate D-Glyceraldehyde-3-Phosphate-Lyase | D-Fructose 1-phosphate <=> Dihydroxyacetone phosphate + D-Glyceraldehyde | cytosol | 4.1.2.13 | KAU_RS0100440 | -
Triokinase | ATP + D-Glyceraldehyde => ADP + Glyceraldehyde 3-phosphate + H+ | cytosol | 2.7.1.28 | KAU_RS0105670 or WP_019320049.1 | -
xylose isomerase | D-glucose <=> D-Fructose | cytosol | 5.3.1.5 | WP_002277295.1 or KAU_RS0101340 | -
salicylaldehyde:NAD+ oxidoreductase | H2O + NAD+ + Salicylaldehyde <=> 2 H+ + NADH + Salicylic acid, o-Hydroxybenzoic acid | cytosol | - | WP_002305228.1 or KAU_RS0104435 | -

Genes: KAU_RS0100440, KAU_RS0105480, WP_032528331.1, pfkB, KAU_RS0103945, KAU_RS0100510, KAU_RS0108185, WP_002268412.1, KAU_RS0105125, KAU_RS0105360, WP_002262168.1, KAU_RS0108180, WP_002270695.1, KAU_RS0103975, WP_019319996.1, KAU_RS0101345, I6L88_RS07475, WP_002305228.1, KAU_RS0104435, KAU_RS0105670, WP_019320049.1, WP_002277295.1, KAU_RS0101340

Subsystem: Fructose and mannose metabolism